328814.965 (emmamglass/ProbioticsAndWomensHealth): Pentose phosphate pathway
Organism: Alistipes shahii
15 reactions and 19 genes.
The model file names no subsystems; reactions are grouped by the subsystem or pathway that their identifiers have in BiGG, VMH, KEGG or MetaCyc, so a group may be only a fragment of its pathway.
Gene identifiers with a prefix, such as scc:Spico_0154, appear to be sequence matches in KEGG and can belong to other species.

- 6-phospho-D-glucono-1-5-lactone + H2O <-> 6-Phospho-D-gluconate + H+ in the cytosol. 6-Phosphogluconolactonase (EC 3.1.1.31), encoded by scc:Spico_0154.
- 2-Keto-3-deoxy-6-phosphogluconate <-> Pyruvate + Glyceraldehyde3-phosphate in the cytosol. 2-Dehydro-3-Deoxy-D-Gluconate-6-Phosphate D-Glyceraldehyde-3-Phosphate-Lyase (EC 4.1.2.-, 4.1.2.14), encoded by parc:CI960_22185.
- Glyceraldehyde3-phosphate + Sedoheptulose7-phosphate <-> D-Erythrose4-phosphate + D-fructose-6-phosphate in the cytosol. Transaldolase (EC 2.2.1.2), encoded by afd:Alfi_0719.
- D-Xylulose5-phosphate + D-Erythrose4-phosphate <-> Glyceraldehyde3-phosphate + 6-O-phosphonato-beta-D-fructofuranose in the cytosol. D-Fructose 6-phosphate:D-glyceraldehyde-3-phosphate glycolaldehyde transferase (EC 2.2.1.1), encoded by ash:AL1_25370.
- D-Xylulose5-phosphate + alpha-D-Ribose 5-phosphate <-> Glyceraldehyde3-phosphate + Sedoheptulose7-phosphate in the cytosol. Transketolase (EC 2.2.1.1), encoded by ash:AL1_25370.
- deoxyribose-5-phosphate <-> Acetaldehyde + Glyceraldehyde3-phosphate in the cytosol. 2-Deoxy-D-Ribose-5-Phosphate Acetaldehyde-Lyase (D-Glyceraldehyde-3-Phosphate-Forming) (EC 4.1.2.4), encoded by ash:AL1_10850 or tid:Thein_0176.
- Ribose 1-phosphate <-> alpha-D-Ribose 5-phosphate in the cytosol. Phosphoglucomutase (EC 5.4.2.2, 5.4.2.7), encoded by ash:AL1_27830 or salx:SALLE_v1c03860.
- ATP + 2-keto-3-deoxygluconate <-> 2-Dehydro-3-deoxy-D-galactonate 6-phosphate + ADP + H+ in the cytosol. ATP:2-dehydro-3-deoxy-D-gluconate 6-phosphotransferase (EC 2.7.1.45), encoded by ash:AL1_02720 or ash:AL1_02750.
- ATP + D-Ribose <-> ADP + H+ + ribose-5-phosphate in the cytosol. Ribokinase (EC 2.7.1.15), encoded by pmr:PMI1528 or spl:Spea_1011 or acou:A5CBH24_07590.
- ribose-5-phosphate <-> D-Ribulose5-phosphate in the cytosol. 5-phosphoribose isomerase (EC 5.3.1.6), encoded by ash:AL1_20880 or pcay:FRD00_24375.
- D-Ribulose5-phosphate <-> D-Xylulose5-phosphate in the cytosol. Erythrose-4-Phosphate Epimerase (EC 5.1.3.1), encoded by ash:AL1_19960.
- ATP + ribose-5-phosphate <-> AMP + H+ + PRPP in the cytosol. 5-phosphoribose pyrophosphorylase (EC 2.7.6.1), encoded by ash:AL1_01990.
- deoxyribose-5-phosphate + ADP + H+ <-> Thyminose + ATP in the cytosol. Deoxyribokinase (EC 2.7.1.15), encoded by pmr:PMI1528 or spl:Spea_1011 or acou:A5CBH24_07590.
- Q + ALPHA-D-GLUCOSE <-> Gluconolactone + QH2 in the cytosol. D-glucose:ubiquinone oxidoreductase (EC 1.1.5.2), encoded by rhoz:GXP67_09795.
- ATP + Glycerate <-> ADP + H+ + 2-Phospho-D-glycerate in the cytosol. ATP:(R)-glycerate 2-phosphotransferase (EC 2.7.1.-, 2.7.1.165, 2.7.1.31), encoded by caer:CSV91_07250.